Inositol phosphate metabolism in an organism or community that the file does not name (part 1 of 2)
Subsystem of tarmodel3 (hongzhonglu/AlphaGEM), a genome-scale metabolic model of an organism or community that the file does not name. It holds 205 reactions and 24 genes.

1. 4PP-IP5 depyrophosphorylation to IP6 (r_0073), EC 2.7.4.21, 2.7.4.24, 3.6.1.52, 3.6.1.60
   4-diphospho-1D-myo-inositol pentakisphosphate + H2O => H+ + myo-inositol hexakisphosphate + phosphate  (cytosol)
   Genes: A0A1D8PMU9 or Q5AGF0
   Evidence: PMID 17412958
   Note: model.S(601,56) curated (PR #222) | rxnDirection curated (PR #227)

2. 5-diphosphoinositol-1,2,3,4,6-pentakisphosphate diphosphohydrolase (r_0082), EC 3.6.1.52, 3.6.1.60
   5-diphospho-1D-myo-inositol pentakisphosphate + H2O => H+ + myo-inositol hexakisphosphate + phosphate  (cytosol)
   Genes: Q5AGF0
   Evidence: PMID 10419486
   Note: model.S(601,65) curated (PR #222)

3. 5PP-IP5 pyrophosphorylation to 4,5-PP2-IP4 (r_0088), EC 2.7.4.21, 2.7.4.24
   5-diphospho-1D-myo-inositol pentakisphosphate + 2 H+ + phosphate <=> 4,5-bis(diphospho)-1D-myo-inositol tetrakisphosphate + H2O  (cytosol)
   Genes: A0A1D8PMU9
   Evidence: PMID 17412958

4. 5PP-IP5 pyrophosphorylation to 5,6-PP2-IP4 (r_0089), EC 2.7.4.21, 2.7.4.24
   5-diphospho-1D-myo-inositol pentakisphosphate + 2 H+ + phosphate <=> 5,6-bis(diphospho)-1D-myo-inositol tetrakisphosphate + H2O  (cytosol)
   Genes: A0A1D8PMU9
   Evidence: PMID 17412958

5. diphosphoinositol-1,3,4,6-tetrakisphosphate diphosphohydrolase (r_0357), EC 3.6.1.52, 3.6.1.60
   5,6-bis(diphospho)-1D-myo-inositol tetrakisphosphate + 3 H2O => 3 H+ + myo-inositol 1,3,4,5,6-pentakisphosphate + 3 phosphate  (cytosol)
   Genes: Q5AGF0
   Evidence: PMID 10419486
   Note: model.S(601,314) curated (PR #222)

6. 6PP-IP5 depyrophosphorylation to IP6 (r_0092), EC 2.7.4.21, 2.7.4.24, 3.6.1.52, 3.6.1.60
   6-diphospho-1D-myo-inositol pentakisphosphate + H2O => H+ + myo-inositol hexakisphosphate + phosphate  (cytosol)
   Genes: A0A1D8PMU9 or Q5AGF0
   Evidence: PMID 17412958
   Note: model.S(601,75) curated (PR #222) | rxnDirection curated (PR #227)

7. myo-inositol-1-phosphate synthase (r_0758), EC 5.5.1.4
   D-glucose 6-phosphate => 1D-myo-inositol 1-phosphate  (cytosol)
   Genes: P42800

8. myo-inositol 1-phosphatase (r_0757), EC 3.1.3.25
   1D-myo-inositol 1-phosphate + H2O => myo-inositol + phosphate  (cytosol)
   Genes: P0CY20 or A0A1D8PKW2 or Q59XQ1
   Evidence: PMID 10844654

9. PI synthase (1-16:0, 2-16:1), ER membrane (r_2454), EC 2.7.8.11
   CDP-diacylglycerol (1-16:0, 2-16:1) + myo-inositol => 2 H+ + CMP + 1-phosphatidyl-1D-myo-inositol (1-16:0, 2-16:1)  (erm)
   Genes: Q59RA2
   Evidence: PMID 22345606
   Note: model.S(1281,1146) curated (PR #222)

10. PI synthase (1-16:1, 2-16:1), ER membrane (r_2455), EC 2.7.8.11
   CDP-diacylglycerol (1-16:1, 2-16:1) + myo-inositol => 2 H+ + CMP + 1-phosphatidyl-1D-myo-inositol (1-16:1, 2-16:1)  (erm)
   Genes: Q59RA2
   Evidence: PMID 22345606
   Note: model.S(1281,1147) curated (PR #222)

11. PI synthase (1-18:0, 2-16:1), ER membrane (r_2456), EC 2.7.8.11
   CDP-diacylglycerol (1-18:0, 2-16:1) + myo-inositol => 2 H+ + CMP + 1-phosphatidyl-1D-myo-inositol (1-18:0, 2-16:1)  (erm)
   Genes: Q59RA2
   Evidence: PMID 22345606
   Note: model.S(1281,1148) curated (PR #222)

12. PI synthase (1-18:1, 2-16:1), ER membrane (r_2457), EC 2.7.8.11
   CDP-diacylglycerol (1-18:1, 2-16:1) + myo-inositol => 2 H+ + CMP + 1-phosphatidyl-1D-myo-inositol (1-18:1, 2-16:1)  (erm)
   Genes: Q59RA2
   Evidence: PMID 22345606
   Note: model.S(1281,1149) curated (PR #222)

13. PI synthase (1-16:0, 2-18:1), ER membrane (r_2458), EC 2.7.8.11
   CDP-diacylglycerol (1-16:0, 2-18:1) + myo-inositol => 2 H+ + CMP + 1-phosphatidyl-1D-myo-inositol (1-16:0, 2-18:1)  (erm)
   Genes: Q59RA2
   Evidence: PMID 22345606
   Note: model.S(1281,1150) curated (PR #222)

14. PI synthase (1-16:1, 2-18:1), ER membrane (r_2459), EC 2.7.8.11
   CDP-diacylglycerol (1-16:1, 2-18:1) + myo-inositol => 2 H+ + CMP + 1-phosphatidyl-1D-myo-inositol (1-16:1, 2-18:1)  (erm)
   Genes: Q59RA2
   Evidence: PMID 22345606
   Note: model.S(1281,1151) curated (PR #222)

15. PI synthase (1-18:0, 2-18:1), ER membrane (r_2460), EC 2.7.8.11
   CDP-diacylglycerol (1-18:0, 2-18:1) + myo-inositol => 2 H+ + CMP + 1-phosphatidyl-1D-myo-inositol (1-18:0, 2-18:1)  (erm)
   Genes: Q59RA2
   Evidence: PMID 22345606
   Note: model.S(1281,1152) curated (PR #222)

16. PI synthase (1-18:1, 2-18:1), ER membrane (r_2461), EC 2.7.8.11
   CDP-diacylglycerol (1-18:1, 2-18:1) + myo-inositol => 2 H+ + CMP + 1-phosphatidyl-1D-myo-inositol (1-18:1, 2-18:1)  (erm)
   Genes: Q59RA2
   Evidence: PMID 22345606
   Note: model.S(1281,1153) curated (PR #222)

17. phosphatidylinositol 4-kinase (1-16:0, 2-16:1), vacuolar membrane (r_2828), EC 2.7.1.67
   H+ + 1-phosphatidyl-1D-myo-inositol (1-16:0, 2-16:1) + ATP => ADP + 1-phosphatidyl-1D-myo-inositol 4-phosphate (1-16:0, 2-16:1)  (vm)
   Genes: Q5AA37
   Evidence: PMID 22345606
   Note: model.S(1658,1512) curated (PR #222)

18. phosphatidylinositol 4-kinase (1-16:1, 2-16:1), vacuolar membrane (r_2829), EC 2.7.1.67
   H+ + ATP + 1-phosphatidyl-1D-myo-inositol (1-16:1, 2-16:1) => ADP + 1-phosphatidyl-1D-myo-inositol 4-phosphate (1-16:1, 2-16:1)  (vm)
   Genes: Q5AA37
   Evidence: PMID 22345606
   Note: model.S(1658,1513) curated (PR #222)

19. phosphatidylinositol 4-kinase (1-18:0, 2-16:1), vacuolar membrane (r_2830), EC 2.7.1.67
   H+ + ATP + 1-phosphatidyl-1D-myo-inositol (1-18:0, 2-16:1) => ADP + 1-phosphatidyl-1D-myo-inositol 4-phosphate (1-18:0, 2-16:1)  (vm)
   Genes: Q5AA37
   Evidence: PMID 22345606
   Note: model.S(1658,1514) curated (PR #222)

20. phosphatidylinositol 4-kinase (1-18:1, 2-16:1), vacuolar membrane (r_2831), EC 2.7.1.67
   H+ + ATP + 1-phosphatidyl-1D-myo-inositol (1-18:1, 2-16:1) => ADP + 1-phosphatidyl-1D-myo-inositol 4-phosphate (1-18:1, 2-16:1)  (vm)
   Genes: Q5AA37
   Evidence: PMID 22345606
   Note: model.S(1658,1515) curated (PR #222)

21. phosphatidylinositol 4-kinase (1-16:0, 2-18:1), vacuolar membrane (r_2832), EC 2.7.1.67
   H+ + ATP + 1-phosphatidyl-1D-myo-inositol (1-16:0, 2-18:1) => ADP + 1-phosphatidyl-1D-myo-inositol 4-phosphate (1-16:0, 2-18:1)  (vm)
   Genes: Q5AA37
   Evidence: PMID 22345606
   Note: model.S(1658,1516) curated (PR #222)

22. phosphatidylinositol 4-kinase (1-16:1, 2-18:1), vacuolar membrane (r_2833), EC 2.7.1.67
   H+ + ATP + 1-phosphatidyl-1D-myo-inositol (1-16:1, 2-18:1) => ADP + 1-phosphatidyl-1D-myo-inositol 4-phosphate (1-16:1, 2-18:1)  (vm)
   Genes: Q5AA37
   Evidence: PMID 22345606
   Note: model.S(1658,1517) curated (PR #222)

23. phosphatidylinositol 4-kinase (1-18:0, 2-18:1), vacuolar membrane (r_2834), EC 2.7.1.67
   H+ + ATP + 1-phosphatidyl-1D-myo-inositol (1-18:0, 2-18:1) => ADP + 1-phosphatidyl-1D-myo-inositol 4-phosphate (1-18:0, 2-18:1)  (vm)
   Genes: Q5AA37
   Evidence: PMID 22345606
   Note: model.S(1658,1518) curated (PR #222)

24. phosphatidylinositol 4-kinase (1-18:1, 2-18:1), vacuolar membrane (r_2835), EC 2.7.1.67
   H+ + ATP + 1-phosphatidyl-1D-myo-inositol (1-18:1, 2-18:1) => ADP + 1-phosphatidyl-1D-myo-inositol 4-phosphate (1-18:1, 2-18:1)  (vm)
   Genes: Q5AA37
   Evidence: PMID 22345606
   Note: model.S(1658,1519) curated (PR #222)

25. phosphatidylinositol 4-kinase (1-16:0, 2-16:1), nucleus (r_2844), EC 2.7.1.67
   ATP + H+ + 1-phosphatidyl-1D-myo-inositol (1-16:0, 2-16:1) => ADP + 1-phosphatidyl-1D-myo-inositol 4-phosphate (1-16:0, 2-16:1)  (nucleus)
   Genes: Q9UW24
   Evidence: PMID 22345606
   Note: model.S(607,1528) curated (PR #222)

26. PI 4-P 5-kinase (1-16:0, 2-16:1), nucleus (r_2860), EC 2.7.1.68
   ATP + H+ + 1-phosphatidyl-1D-myo-inositol 4-phosphate (1-16:0, 2-16:1) => ADP + 1-phosphatidyl-1D-myo-inositol 4,5-bisphosphate (1-16:0, 2-16:1)  (nucleus)
   Genes: A0A1D8PJ31
   Evidence: PMID 22345606
   Note: model.S(607,1544) curated (PR #222)

27. PI 4,5-P2 phospholipase C (1-16:0, 2-16:1), nucleus (r_3090), EC 3.1.4.11
   H2O + 1-phosphatidyl-1D-myo-inositol 4,5-bisphosphate (1-16:0, 2-16:1) => 1D-myo-inositol 1,4,5-trisphosphate + 6 H+ + diglyceride (1-16:0, 2-16:1)  (nucleus)
   Genes: A0A1D8PRE4
   Evidence: PMID 17382260
   Note: model.S(607,1764) curated (PR #222)

28. inositol-1,4,5-triphosphate 6-kinase, nucleus (r_0574), EC 2.7.1.151
   1D-myo-inositol 1,4,5-trisphosphate + ATP => 1D-myo-inositol 1,4,5,6-tetrakisphosphate + ADP + H+  (nucleus)
   Genes: Q59YE9
   Evidence: PMID 11956213
   Note: model.S(607,459) curated (PR #222)

29. inositol-1,4,5,6- tetrakisphosphate 3-kinase, nucleus (r_0573), EC 2.7.1.151
   1D-myo-inositol 1,4,5,6-tetrakisphosphate + ATP => ADP + H+ + myo-inositol 1,3,4,5,6-pentakisphosphate  (nucleus)
   Genes: Q59YE9
   Evidence: PMID 11956213
   Note: model.S(607,458) curated (PR #222)

30. inositol-1,3,4,5,6-pentakisphosphate 2-kinase (r_0571), EC 2.7.1.158
   ATP + myo-inositol 1,3,4,5,6-pentakisphosphate => ADP + H+ + myo-inositol hexakisphosphate  (nucleus)
   Genes: Q59KN8
   Evidence: PMID 10960485
   Note: model.S(607,456) curated (PR #222)

31. inositol-1,4,5-trisphosphate 3-kinase, nucleus (r_0575), EC 2.7.1.151
   1D-myo-inositol 1,4,5-trisphosphate + ATP => 1D-myo-inositol 1,3,4,5-tetrakisphosphate + ADP + H+  (nucleus)
   Genes: Q59YE9
   Evidence: PMID 11956213
   Note: model.S(607,460) curated (PR #222)

32. inositol-1,3,4,5-triphosphate 6-kinase, nucleus (r_0572), EC 2.7.1.151
   1D-myo-inositol 1,3,4,5-tetrakisphosphate + ATP => ADP + H+ + myo-inositol 1,3,4,5,6-pentakisphosphate  (nucleus)
   Genes: Q59YE9
   Evidence: PMID 11956213
   Note: model.S(607,457) curated (PR #222)

33. phosphatidylinositol 4-kinase (1-16:1, 2-16:1), nucleus (r_2845), EC 2.7.1.67
   ATP + H+ + 1-phosphatidyl-1D-myo-inositol (1-16:1, 2-16:1) => ADP + 1-phosphatidyl-1D-myo-inositol 4-phosphate (1-16:1, 2-16:1)  (nucleus)
   Genes: Q9UW24
   Evidence: PMID 22345606
   Note: model.S(607,1529) curated (PR #222)

34. PI 4-P 5-kinase (1-16:1, 2-16:1), nucleus (r_2861), EC 2.7.1.68
   ATP + H+ + 1-phosphatidyl-1D-myo-inositol 4-phosphate (1-16:1, 2-16:1) => ADP + 1-phosphatidyl-1D-myo-inositol 4,5-bisphosphate (1-16:1, 2-16:1)  (nucleus)
   Genes: A0A1D8PJ31
   Evidence: PMID 22345606
   Note: model.S(607,1545) curated (PR #222)

35. PI 4,5-P2 phospholipase C (1-16:1, 2-16:1), nucleus (r_3091), EC 3.1.4.11
   H2O + 1-phosphatidyl-1D-myo-inositol 4,5-bisphosphate (1-16:1, 2-16:1) => 1D-myo-inositol 1,4,5-trisphosphate + 6 H+ + diglyceride (1-16:1, 2-16:1)  (nucleus)
   Genes: A0A1D8PRE4
   Evidence: PMID 17382260
   Note: model.S(607,1765) curated (PR #222)

36. phosphatidylinositol 4-kinase (1-18:0, 2-16:1), nucleus (r_2846), EC 2.7.1.67
   ATP + H+ + 1-phosphatidyl-1D-myo-inositol (1-18:0, 2-16:1) => ADP + 1-phosphatidyl-1D-myo-inositol 4-phosphate (1-18:0, 2-16:1)  (nucleus)
   Genes: Q9UW24
   Evidence: PMID 22345606
   Note: model.S(607,1530) curated (PR #222)

37. PI 4-P 5-kinase (1-18:0, 2-16:1), nucleus (r_2862), EC 2.7.1.68
   ATP + H+ + 1-phosphatidyl-1D-myo-inositol 4-phosphate (1-18:0, 2-16:1) => ADP + 1-phosphatidyl-1D-myo-inositol 4,5-bisphosphate (1-18:0, 2-16:1)  (nucleus)
   Genes: A0A1D8PJ31
   Evidence: PMID 22345606
   Note: model.S(607,1546) curated (PR #222)

38. PI 4,5-P2 phospholipase C (1-18:0, 2-16:1), nucleus (r_3092), EC 3.1.4.11
   H2O + 1-phosphatidyl-1D-myo-inositol 4,5-bisphosphate (1-18:0, 2-16:1) => 1D-myo-inositol 1,4,5-trisphosphate + 6 H+ + diglyceride (1-18:0, 2-16:1)  (nucleus)
   Genes: A0A1D8PRE4
   Evidence: PMID 17382260
   Note: model.S(607,1766) curated (PR #222)

39. phosphatidylinositol 4-kinase (1-18:1, 2-16:1), nucleus (r_2847), EC 2.7.1.67
   ATP + H+ + 1-phosphatidyl-1D-myo-inositol (1-18:1, 2-16:1) => ADP + 1-phosphatidyl-1D-myo-inositol 4-phosphate (1-18:1, 2-16:1)  (nucleus)
   Genes: Q9UW24
   Evidence: PMID 22345606
   Note: model.S(607,1531) curated (PR #222)

40. PI 4-P 5-kinase (1-18:1, 2-16:1), nucleus (r_2863), EC 2.7.1.68
   ATP + H+ + 1-phosphatidyl-1D-myo-inositol 4-phosphate (1-18:1, 2-16:1) => ADP + 1-phosphatidyl-1D-myo-inositol 4,5-bisphosphate (1-18:1, 2-16:1)  (nucleus)
   Genes: A0A1D8PJ31
   Evidence: PMID 22345606
   Note: model.S(607,1547) curated (PR #222)

41. PI 4,5-P2 phospholipase C (1-18:1, 2-16:1), nucleus (r_3093), EC 3.1.4.11
   H2O + 1-phosphatidyl-1D-myo-inositol 4,5-bisphosphate (1-18:1, 2-16:1) => 1D-myo-inositol 1,4,5-trisphosphate + 6 H+ + diglyceride (1-18:1, 2-16:1)  (nucleus)
   Genes: A0A1D8PRE4
   Evidence: PMID 17382260
   Note: model.S(607,1767) curated (PR #222)

42. phosphatidylinositol 4-kinase (1-16:0, 2-18:1), nucleus (r_2848), EC 2.7.1.67
   ATP + H+ + 1-phosphatidyl-1D-myo-inositol (1-16:0, 2-18:1) => ADP + 1-phosphatidyl-1D-myo-inositol 4-phosphate (1-16:0, 2-18:1)  (nucleus)
   Genes: Q9UW24
   Evidence: PMID 22345606
   Note: model.S(607,1532) curated (PR #222)

43. PI 4-P 5-kinase (1-16:0, 2-18:1), nucleus (r_2864), EC 2.7.1.68
   ATP + H+ + 1-phosphatidyl-1D-myo-inositol 4-phosphate (1-16:0, 2-18:1) => ADP + 1-phosphatidyl-1D-myo-inositol 4,5-bisphosphate (1-16:0, 2-18:1)  (nucleus)
   Genes: A0A1D8PJ31
   Evidence: PMID 22345606
   Note: model.S(607,1548) curated (PR #222)

44. PI 4,5-P2 phospholipase C (1-16:0, 2-18:1), nucleus (r_3094), EC 3.1.4.11
   H2O + 1-phosphatidyl-1D-myo-inositol 4,5-bisphosphate (1-16:0, 2-18:1) => 1D-myo-inositol 1,4,5-trisphosphate + 6 H+ + diglyceride (1-16:0, 2-18:1)  (nucleus)
   Genes: A0A1D8PRE4
   Evidence: PMID 17382260
   Note: model.S(607,1768) curated (PR #222)

45. phosphatidylinositol 4-kinase (1-16:1, 2-18:1), nucleus (r_2849), EC 2.7.1.67
   ATP + H+ + 1-phosphatidyl-1D-myo-inositol (1-16:1, 2-18:1) => ADP + 1-phosphatidyl-1D-myo-inositol 4-phosphate (1-16:1, 2-18:1)  (nucleus)
   Genes: Q9UW24
   Evidence: PMID 22345606
   Note: model.S(607,1533) curated (PR #222)

46. PI 4-P 5-kinase (1-16:1, 2-18:1), nucleus (r_2865), EC 2.7.1.68
   ATP + H+ + 1-phosphatidyl-1D-myo-inositol 4-phosphate (1-16:1, 2-18:1) => ADP + 1-phosphatidyl-1D-myo-inositol 4,5-bisphosphate (1-16:1, 2-18:1)  (nucleus)
   Genes: A0A1D8PJ31
   Evidence: PMID 22345606
   Note: model.S(607,1549) curated (PR #222)

47. PI 4,5-P2 phospholipase C (1-16:1, 2-18:1), nucleus (r_3095), EC 3.1.4.11
   H2O + 1-phosphatidyl-1D-myo-inositol 4,5-bisphosphate (1-16:1, 2-18:1) => 1D-myo-inositol 1,4,5-trisphosphate + 6 H+ + diglyceride (1-16:1, 2-18:1)  (nucleus)
   Genes: A0A1D8PRE4
   Evidence: PMID 17382260
   Note: model.S(607,1769) curated (PR #222)

48. phosphatidylinositol 4-kinase (1-18:0, 2-18:1), nucleus (r_2850), EC 2.7.1.67
   ATP + H+ + 1-phosphatidyl-1D-myo-inositol (1-18:0, 2-18:1) => ADP + 1-phosphatidyl-1D-myo-inositol 4-phosphate (1-18:0, 2-18:1)  (nucleus)
   Genes: Q9UW24
   Evidence: PMID 22345606
   Note: model.S(607,1534) curated (PR #222)

49. PI 4-P 5-kinase (1-18:0, 2-18:1), nucleus (r_2866), EC 2.7.1.68
   ATP + H+ + 1-phosphatidyl-1D-myo-inositol 4-phosphate (1-18:0, 2-18:1) => ADP + 1-phosphatidyl-1D-myo-inositol 4,5-bisphosphate (1-18:0, 2-18:1)  (nucleus)
   Genes: A0A1D8PJ31
   Evidence: PMID 22345606
   Note: model.S(607,1550) curated (PR #222)

50. PI 4,5-P2 phospholipase C (1-18:0, 2-18:1), nucleus (r_3096), EC 3.1.4.11
   H2O + 1-phosphatidyl-1D-myo-inositol 4,5-bisphosphate (1-18:0, 2-18:1) => 1D-myo-inositol 1,4,5-trisphosphate + 6 H+ + diglyceride (1-18:0, 2-18:1)  (nucleus)
   Genes: A0A1D8PRE4
   Evidence: PMID 17382260
   Note: model.S(607,1770) curated (PR #222)

51. phosphatidylinositol 4-kinase (1-18:1, 2-18:1), nucleus (r_2851), EC 2.7.1.67
   ATP + H+ + 1-phosphatidyl-1D-myo-inositol (1-18:1, 2-18:1) => ADP + 1-phosphatidyl-1D-myo-inositol 4-phosphate (1-18:1, 2-18:1)  (nucleus)
   Genes: Q9UW24
   Evidence: PMID 22345606
   Note: model.S(607,1535) curated (PR #222)

52. PI 4-P 5-kinase (1-18:1, 2-18:1), nucleus (r_2867), EC 2.7.1.68
   ATP + H+ + 1-phosphatidyl-1D-myo-inositol 4-phosphate (1-18:1, 2-18:1) => ADP + 1-phosphatidyl-1D-myo-inositol 4,5-bisphosphate (1-18:1, 2-18:1)  (nucleus)
   Genes: A0A1D8PJ31
   Evidence: PMID 22345606
   Note: model.S(607,1551) curated (PR #222)

53. PI 4,5-P2 phospholipase C (1-18:1, 2-18:1), nucleus (r_3097), EC 3.1.4.11
   H2O + 1-phosphatidyl-1D-myo-inositol 4,5-bisphosphate (1-18:1, 2-18:1) => 1D-myo-inositol 1,4,5-trisphosphate + 6 H+ + diglyceride (1-18:1, 2-18:1)  (nucleus)
   Genes: A0A1D8PRE4
   Evidence: PMID 17382260
   Note: model.S(607,1771) curated (PR #222)

54. phosphatidylinositol 3-kinase (1-16:0, 2-16:1), vacuolar membrane (r_2852), EC 2.7.1.137, 2.7.11.1
   H+ + 1-phosphatidyl-1D-myo-inositol (1-16:0, 2-16:1) + ATP => ADP + 1-phosphatidyl-1D-myo-inositol 3-phosphate (1-16:0, 2-16:1)  (vm)
   Genes: unknown gene
   Evidence: PMID 22345606
   Note: model.S(1658,1536) curated (PR #222)

55. phosphatidylinositol 3-kinase (1-16:1, 2-16:1), vacuolar membrane (r_2853), EC 2.7.1.137, 2.7.11.1
   H+ + ATP + 1-phosphatidyl-1D-myo-inositol (1-16:1, 2-16:1) => ADP + 1-phosphatidyl-1D-myo-inositol 3-phosphate (1-16:1, 2-16:1)  (vm)
   Genes: unknown gene
   Evidence: PMID 22345606
   Note: model.S(1658,1537) curated (PR #222)

56. phosphatidylinositol 3-kinase (1-18:0, 2-16:1), vacuolar membrane (r_2854), EC 2.7.1.137, 2.7.11.1
   H+ + ATP + 1-phosphatidyl-1D-myo-inositol (1-18:0, 2-16:1) => ADP + 1-phosphatidyl-1D-myo-inositol 3-phosphate (1-18:0, 2-16:1)  (vm)
   Genes: unknown gene
   Evidence: PMID 22345606
   Note: model.S(1658,1538) curated (PR #222)

57. phosphatidylinositol 3-kinase (1-18:1, 2-16:1), vacuolar membrane (r_2855), EC 2.7.1.137, 2.7.11.1
   H+ + ATP + 1-phosphatidyl-1D-myo-inositol (1-18:1, 2-16:1) => ADP + 1-phosphatidyl-1D-myo-inositol 3-phosphate (1-18:1, 2-16:1)  (vm)
   Genes: unknown gene
   Evidence: PMID 22345606
   Note: model.S(1658,1539) curated (PR #222)

58. phosphatidylinositol 3-kinase (1-16:0, 2-18:1), vacuolar membrane (r_2856), EC 2.7.1.137, 2.7.11.1
   H+ + ATP + 1-phosphatidyl-1D-myo-inositol (1-16:0, 2-18:1) => ADP + 1-phosphatidyl-1D-myo-inositol 3-phosphate (1-16:0, 2-18:1)  (vm)
   Genes: unknown gene
   Evidence: PMID 22345606
   Note: model.S(1658,1540) curated (PR #222)

59. phosphatidylinositol 3-kinase (1-16:1, 2-18:1), vacuolar membrane (r_2857), EC 2.7.1.137, 2.7.11.1
   H+ + ATP + 1-phosphatidyl-1D-myo-inositol (1-16:1, 2-18:1) => ADP + 1-phosphatidyl-1D-myo-inositol 3-phosphate (1-16:1, 2-18:1)  (vm)
   Genes: unknown gene
   Evidence: PMID 22345606
   Note: model.S(1658,1541) curated (PR #222)

60. phosphatidylinositol 3-kinase (1-18:0, 2-18:1), vacuolar membrane (r_2858), EC 2.7.1.137, 2.7.11.1
   H+ + ATP + 1-phosphatidyl-1D-myo-inositol (1-18:0, 2-18:1) => ADP + 1-phosphatidyl-1D-myo-inositol 3-phosphate (1-18:0, 2-18:1)  (vm)
   Genes: unknown gene
   Evidence: PMID 22345606
   Note: model.S(1658,1542) curated (PR #222)

61. phosphatidylinositol 3-kinase (1-18:1, 2-18:1), vacuolar membrane (r_2859), EC 2.7.1.137, 2.7.11.1
   H+ + ATP + 1-phosphatidyl-1D-myo-inositol (1-18:1, 2-18:1) => ADP + 1-phosphatidyl-1D-myo-inositol 3-phosphate (1-18:1, 2-18:1)  (vm)
   Genes: unknown gene
   Evidence: PMID 22345606
   Note: model.S(1658,1543) curated (PR #222)

62. PI 4,5-P2 phospholipase C (1-16:0, 2-16:1), cytoplasm (r_3082), EC 3.1.4.11
   H2O + 1-phosphatidyl-1D-myo-inositol 4,5-bisphosphate (1-16:0, 2-16:1) => 6 H+ + diglyceride (1-16:0, 2-16:1) + 1D-myo-inositol 1,4,5-trisphosphate  (cytosol)
   Genes: A0A1D8PRE4
   Evidence: PMID 17382260
   Note: model.S(601,1756) curated (PR #222)

63. PI 4,5-P2 phospholipase C (1-16:1, 2-16:1), cytoplasm (r_3083), EC 3.1.4.11
   H2O + 1-phosphatidyl-1D-myo-inositol 4,5-bisphosphate (1-16:1, 2-16:1) => 6 H+ + 1D-myo-inositol 1,4,5-trisphosphate + diglyceride (1-16:1, 2-16:1)  (cytosol)
   Genes: A0A1D8PRE4
   Evidence: PMID 17382260
   Note: model.S(601,1757) curated (PR #222)

64. PI 4,5-P2 phospholipase C (1-18:0, 2-16:1), cytoplasm (r_3084), EC 3.1.4.11
   H2O + 1-phosphatidyl-1D-myo-inositol 4,5-bisphosphate (1-18:0, 2-16:1) => 6 H+ + 1D-myo-inositol 1,4,5-trisphosphate + diglyceride (1-18:0, 2-16:1)  (cytosol)
   Genes: A0A1D8PRE4
   Evidence: PMID 17382260
   Note: model.S(601,1758) curated (PR #222)

65. PI 4,5-P2 phospholipase C (1-18:1, 2-16:1), cytoplasm (r_3085), EC 3.1.4.11
   H2O + 1-phosphatidyl-1D-myo-inositol 4,5-bisphosphate (1-18:1, 2-16:1) => 6 H+ + 1D-myo-inositol 1,4,5-trisphosphate + diglyceride (1-18:1, 2-16:1)  (cytosol)
   Genes: A0A1D8PRE4
   Evidence: PMID 17382260
   Note: model.S(601,1759) curated (PR #222)

66. PI 4,5-P2 phospholipase C (1-16:0, 2-18:1), cytoplasm (r_3086), EC 3.1.4.11
   H2O + 1-phosphatidyl-1D-myo-inositol 4,5-bisphosphate (1-16:0, 2-18:1) => 6 H+ + 1D-myo-inositol 1,4,5-trisphosphate + diglyceride (1-16:0, 2-18:1)  (cytosol)
   Genes: A0A1D8PRE4
   Evidence: PMID 17382260
   Note: model.S(601,1760) curated (PR #222)

67. PI 4,5-P2 phospholipase C (1-16:1, 2-18:1), cytoplasm (r_3087), EC 3.1.4.11
   H2O + 1-phosphatidyl-1D-myo-inositol 4,5-bisphosphate (1-16:1, 2-18:1) => 6 H+ + 1D-myo-inositol 1,4,5-trisphosphate + diglyceride (1-16:1, 2-18:1)  (cytosol)
   Genes: A0A1D8PRE4
   Evidence: PMID 17382260
   Note: model.S(601,1761) curated (PR #222)

68. PI 4,5-P2 phospholipase C (1-18:0, 2-18:1), cytoplasm (r_3088), EC 3.1.4.11
   H2O + 1-phosphatidyl-1D-myo-inositol 4,5-bisphosphate (1-18:0, 2-18:1) => 6 H+ + 1D-myo-inositol 1,4,5-trisphosphate + diglyceride (1-18:0, 2-18:1)  (cytosol)
   Genes: A0A1D8PRE4
   Evidence: PMID 17382260
   Note: model.S(601,1762) curated (PR #222)

69. PI 4,5-P2 phospholipase C (1-18:1, 2-18:1), cytoplasm (r_3089), EC 3.1.4.11
   H2O + 1-phosphatidyl-1D-myo-inositol 4,5-bisphosphate (1-18:1, 2-18:1) => 6 H+ + 1D-myo-inositol 1,4,5-trisphosphate + diglyceride (1-18:1, 2-18:1)  (cytosol)
   Genes: A0A1D8PRE4
   Evidence: PMID 17382260
   Note: model.S(601,1763) curated (PR #222)

70. PI 3-P phosphatase (1-16:0, 2-16:1), ER membrane (r_3128), EC 3.1.3.-
   H2O + 1-phosphatidyl-1D-myo-inositol 3-phosphate (1-16:0, 2-16:1) => 2 H+ + phosphate + 1-phosphatidyl-1D-myo-inositol (1-16:0, 2-16:1)  (erm)
   Genes: A0A1D8PEV5
   Evidence: PMID 22345606
   Note: model.S(1281,1802) curated (PR #222)

71. PI 3-P phosphatase (1-16:1, 2-16:1), ER membrane (r_3129), EC 3.1.3.-
   H2O + 1-phosphatidyl-1D-myo-inositol 3-phosphate (1-16:1, 2-16:1) => 2 H+ + phosphate + 1-phosphatidyl-1D-myo-inositol (1-16:1, 2-16:1)  (erm)
   Genes: A0A1D8PEV5
   Evidence: PMID 22345606
   Note: model.S(1281,1803) curated (PR #222)

72. PI 3-P phosphatase (1-18:0, 2-16:1), ER membrane (r_3130), EC 3.1.3.-
   H2O + 1-phosphatidyl-1D-myo-inositol 3-phosphate (1-18:0, 2-16:1) => 2 H+ + phosphate + 1-phosphatidyl-1D-myo-inositol (1-18:0, 2-16:1)  (erm)
   Genes: A0A1D8PEV5
   Evidence: PMID 22345606
   Note: model.S(1281,1804) curated (PR #222)

73. PI 3-P phosphatase (1-18:1, 2-16:1), ER membrane (r_3131), EC 3.1.3.-
   H2O + 1-phosphatidyl-1D-myo-inositol 3-phosphate (1-18:1, 2-16:1) => 2 H+ + phosphate + 1-phosphatidyl-1D-myo-inositol (1-18:1, 2-16:1)  (erm)
   Genes: A0A1D8PEV5
   Evidence: PMID 22345606
   Note: model.S(1281,1805) curated (PR #222)

74. PI 3-P phosphatase (1-16:0, 2-18:1), ER membrane (r_3132), EC 3.1.3.-
   H2O + 1-phosphatidyl-1D-myo-inositol 3-phosphate (1-16:0, 2-18:1) => 2 H+ + phosphate + 1-phosphatidyl-1D-myo-inositol (1-16:0, 2-18:1)  (erm)
   Genes: A0A1D8PEV5
   Evidence: PMID 22345606
   Note: model.S(1281,1806) curated (PR #222)

75. PI 3-P phosphatase (1-16:1, 2-18:1), ER membrane (r_3133), EC 3.1.3.-
   H2O + 1-phosphatidyl-1D-myo-inositol 3-phosphate (1-16:1, 2-18:1) => 2 H+ + phosphate + 1-phosphatidyl-1D-myo-inositol (1-16:1, 2-18:1)  (erm)
   Genes: A0A1D8PEV5
   Evidence: PMID 22345606
   Note: model.S(1281,1807) curated (PR #222)

76. PI 3-P phosphatase (1-18:0, 2-18:1), ER membrane (r_3134), EC 3.1.3.-
   H2O + 1-phosphatidyl-1D-myo-inositol 3-phosphate (1-18:0, 2-18:1) => 2 H+ + phosphate + 1-phosphatidyl-1D-myo-inositol (1-18:0, 2-18:1)  (erm)
   Genes: A0A1D8PEV5
   Evidence: PMID 22345606
   Note: model.S(1281,1808) curated (PR #222)

77. PI 3-P phosphatase (1-18:1, 2-18:1), ER membrane (r_3135), EC 3.1.3.-
   H2O + 1-phosphatidyl-1D-myo-inositol 3-phosphate (1-18:1, 2-18:1) => 2 H+ + phosphate + 1-phosphatidyl-1D-myo-inositol (1-18:1, 2-18:1)  (erm)
   Genes: A0A1D8PEV5
   Evidence: PMID 22345606
   Note: model.S(1281,1809) curated (PR #222)

78. PI 3-P phosphatase (1-16:0, 2-16:1), Golgi membrane (r_3136), EC 3.1.3.-
   H2O + 1-phosphatidyl-1D-myo-inositol 3-phosphate (1-16:0, 2-16:1) => phosphate + 2 H+ + 1-phosphatidyl-1D-myo-inositol (1-16:0, 2-16:1)  (gm)
   Genes: A0A1D8PEV5
   Evidence: PMID 22345606
   Note: model.S(1640,1810) curated (PR #222)

79. phosphatidylinositol 4-kinase (1-16:0, 2-16:1), Golgi membrane (r_2836), EC 2.7.1.67
   H+ + 1-phosphatidyl-1D-myo-inositol (1-16:0, 2-16:1) + ATP => ADP + 1-phosphatidyl-1D-myo-inositol 4-phosphate (1-16:0, 2-16:1)  (gm)
   Genes: A0A1D8PEF8 and Q9UW24
   Evidence: PMID 22345606
   Note: model.S(1640,1520) curated (PR #222)

80. PI 4-P phosphatase (1-16:0, 2-16:1), Golgi membrane (r_3168), EC 3.1.3.-
   H2O + 1-phosphatidyl-1D-myo-inositol 4-phosphate (1-16:0, 2-16:1) => phosphate + 2 H+ + 1-phosphatidyl-1D-myo-inositol (1-16:0, 2-16:1)  (gm)
   Genes: A0A1D8PEV5
   Evidence: PMID 22345606
   Note: model.S(1640,1842) curated (PR #222)

81. PI 3-P phosphatase (1-16:1, 2-16:1), Golgi membrane (r_3137), EC 3.1.3.-
   H2O + 1-phosphatidyl-1D-myo-inositol 3-phosphate (1-16:1, 2-16:1) => phosphate + 2 H+ + 1-phosphatidyl-1D-myo-inositol (1-16:1, 2-16:1)  (gm)
   Genes: A0A1D8PEV5
   Evidence: PMID 22345606
   Note: model.S(1640,1811) curated (PR #222)

82. phosphatidylinositol 4-kinase (1-16:1, 2-16:1), Golgi membrane (r_2837), EC 2.7.1.67
   H+ + ATP + 1-phosphatidyl-1D-myo-inositol (1-16:1, 2-16:1) => ADP + 1-phosphatidyl-1D-myo-inositol 4-phosphate (1-16:1, 2-16:1)  (gm)
   Genes: A0A1D8PEF8 and Q9UW24
   Evidence: PMID 22345606
   Note: model.S(1640,1521) curated (PR #222)

83. PI 4-P phosphatase (1-16:1, 2-16:1), Golgi membrane (r_3169), EC 3.1.3.-
   H2O + 1-phosphatidyl-1D-myo-inositol 4-phosphate (1-16:1, 2-16:1) => phosphate + 2 H+ + 1-phosphatidyl-1D-myo-inositol (1-16:1, 2-16:1)  (gm)
   Genes: A0A1D8PEV5
   Evidence: PMID 22345606
   Note: model.S(1640,1843) curated (PR #222)

84. PI 3-P phosphatase (1-18:0, 2-16:1), Golgi membrane (r_3138), EC 3.1.3.-
   H2O + 1-phosphatidyl-1D-myo-inositol 3-phosphate (1-18:0, 2-16:1) => phosphate + 2 H+ + 1-phosphatidyl-1D-myo-inositol (1-18:0, 2-16:1)  (gm)
   Genes: A0A1D8PEV5
   Evidence: PMID 22345606
   Note: model.S(1640,1812) curated (PR #222)

85. phosphatidylinositol 4-kinase (1-18:0, 2-16:1), Golgi membrane (r_2838), EC 2.7.1.67
   H+ + ATP + 1-phosphatidyl-1D-myo-inositol (1-18:0, 2-16:1) => ADP + 1-phosphatidyl-1D-myo-inositol 4-phosphate (1-18:0, 2-16:1)  (gm)
   Genes: A0A1D8PEF8 and Q9UW24
   Evidence: PMID 22345606
   Note: model.S(1640,1522) curated (PR #222)

86. PI 4-P phosphatase (1-18:0, 2-16:1), Golgi membrane (r_3170), EC 3.1.3.-
   H2O + 1-phosphatidyl-1D-myo-inositol 4-phosphate (1-18:0, 2-16:1) => phosphate + 2 H+ + 1-phosphatidyl-1D-myo-inositol (1-18:0, 2-16:1)  (gm)
   Genes: A0A1D8PEV5
   Evidence: PMID 22345606
   Note: model.S(1640,1844) curated (PR #222)

87. PI 3-P phosphatase (1-18:1, 2-16:1), Golgi membrane (r_3139), EC 3.1.3.-
   H2O + 1-phosphatidyl-1D-myo-inositol 3-phosphate (1-18:1, 2-16:1) => phosphate + 2 H+ + 1-phosphatidyl-1D-myo-inositol (1-18:1, 2-16:1)  (gm)
   Genes: A0A1D8PEV5
   Evidence: PMID 22345606
   Note: model.S(1640,1813) curated (PR #222)

88. phosphatidylinositol 4-kinase (1-18:1, 2-16:1), Golgi membrane (r_2839), EC 2.7.1.67
   H+ + ATP + 1-phosphatidyl-1D-myo-inositol (1-18:1, 2-16:1) => ADP + 1-phosphatidyl-1D-myo-inositol 4-phosphate (1-18:1, 2-16:1)  (gm)
   Genes: A0A1D8PEF8 and Q9UW24
   Evidence: PMID 22345606
   Note: model.S(1640,1523) curated (PR #222)

89. PI 4-P phosphatase (1-18:1, 2-16:1), Golgi membrane (r_3171), EC 3.1.3.-
   H2O + 1-phosphatidyl-1D-myo-inositol 4-phosphate (1-18:1, 2-16:1) => phosphate + 2 H+ + 1-phosphatidyl-1D-myo-inositol (1-18:1, 2-16:1)  (gm)
   Genes: A0A1D8PEV5
   Evidence: PMID 22345606
   Note: model.S(1640,1845) curated (PR #222)

90. PI 3-P phosphatase (1-16:0, 2-18:1), Golgi membrane (r_3140), EC 3.1.3.-
   H2O + 1-phosphatidyl-1D-myo-inositol 3-phosphate (1-16:0, 2-18:1) => phosphate + 2 H+ + 1-phosphatidyl-1D-myo-inositol (1-16:0, 2-18:1)  (gm)
   Genes: A0A1D8PEV5
   Evidence: PMID 22345606
   Note: model.S(1640,1814) curated (PR #222)

91. phosphatidylinositol 4-kinase (1-16:0, 2-18:1), Golgi membrane (r_2840), EC 2.7.1.67
   H+ + ATP + 1-phosphatidyl-1D-myo-inositol (1-16:0, 2-18:1) => ADP + 1-phosphatidyl-1D-myo-inositol 4-phosphate (1-16:0, 2-18:1)  (gm)
   Genes: A0A1D8PEF8 and Q9UW24
   Evidence: PMID 22345606
   Note: model.S(1640,1524) curated (PR #222)

92. PI 4-P phosphatase (1-16:0, 2-18:1), Golgi membrane (r_3172), EC 3.1.3.-
   H2O + 1-phosphatidyl-1D-myo-inositol 4-phosphate (1-16:0, 2-18:1) => phosphate + 2 H+ + 1-phosphatidyl-1D-myo-inositol (1-16:0, 2-18:1)  (gm)
   Genes: A0A1D8PEV5
   Evidence: PMID 22345606
   Note: model.S(1640,1846) curated (PR #222)

93. PI 3-P phosphatase (1-16:1, 2-18:1), Golgi membrane (r_3141), EC 3.1.3.-
   H2O + 1-phosphatidyl-1D-myo-inositol 3-phosphate (1-16:1, 2-18:1) => phosphate + 2 H+ + 1-phosphatidyl-1D-myo-inositol (1-16:1, 2-18:1)  (gm)
   Genes: A0A1D8PEV5
   Evidence: PMID 22345606
   Note: model.S(1640,1815) curated (PR #222)

94. phosphatidylinositol 4-kinase (1-16:1, 2-18:1), Golgi membrane (r_2841), EC 2.7.1.67
   H+ + ATP + 1-phosphatidyl-1D-myo-inositol (1-16:1, 2-18:1) => ADP + 1-phosphatidyl-1D-myo-inositol 4-phosphate (1-16:1, 2-18:1)  (gm)
   Genes: A0A1D8PEF8 and Q9UW24
   Evidence: PMID 22345606
   Note: model.S(1640,1525) curated (PR #222)

95. PI 4-P phosphatase (1-16:1, 2-18:1), Golgi membrane (r_3173), EC 3.1.3.-
   H2O + 1-phosphatidyl-1D-myo-inositol 4-phosphate (1-16:1, 2-18:1) => phosphate + 2 H+ + 1-phosphatidyl-1D-myo-inositol (1-16:1, 2-18:1)  (gm)
   Genes: A0A1D8PEV5
   Evidence: PMID 22345606
   Note: model.S(1640,1847) curated (PR #222)

96. PI 3-P phosphatase (1-18:0, 2-18:1), Golgi membrane (r_3142), EC 3.1.3.-
   H2O + 1-phosphatidyl-1D-myo-inositol 3-phosphate (1-18:0, 2-18:1) => phosphate + 2 H+ + 1-phosphatidyl-1D-myo-inositol (1-18:0, 2-18:1)  (gm)
   Genes: A0A1D8PEV5
   Evidence: PMID 22345606
   Note: model.S(1640,1816) curated (PR #222)

97. phosphatidylinositol 4-kinase (1-18:0, 2-18:1), Golgi membrane (r_2842), EC 2.7.1.67
   H+ + ATP + 1-phosphatidyl-1D-myo-inositol (1-18:0, 2-18:1) => ADP + 1-phosphatidyl-1D-myo-inositol 4-phosphate (1-18:0, 2-18:1)  (gm)
   Genes: A0A1D8PEF8 and Q9UW24
   Evidence: PMID 22345606
   Note: model.S(1640,1526) curated (PR #222)

98. PI 4-P phosphatase (1-18:0, 2-18:1), Golgi membrane (r_3174), EC 3.1.3.-
   H2O + 1-phosphatidyl-1D-myo-inositol 4-phosphate (1-18:0, 2-18:1) => phosphate + 2 H+ + 1-phosphatidyl-1D-myo-inositol (1-18:0, 2-18:1)  (gm)
   Genes: A0A1D8PEV5
   Evidence: PMID 22345606
   Note: model.S(1640,1848) curated (PR #222)

99. PI 3-P phosphatase (1-18:1, 2-18:1), Golgi membrane (r_3143), EC 3.1.3.-
   H2O + 1-phosphatidyl-1D-myo-inositol 3-phosphate (1-18:1, 2-18:1) => phosphate + 2 H+ + 1-phosphatidyl-1D-myo-inositol (1-18:1, 2-18:1)  (gm)
   Genes: A0A1D8PEV5
   Evidence: PMID 22345606
   Note: model.S(1640,1817) curated (PR #222)

100. phosphatidylinositol 4-kinase (1-18:1, 2-18:1), Golgi membrane (r_2843), EC 2.7.1.67
   H+ + ATP + 1-phosphatidyl-1D-myo-inositol (1-18:1, 2-18:1) => ADP + 1-phosphatidyl-1D-myo-inositol 4-phosphate (1-18:1, 2-18:1)  (gm)
   Genes: A0A1D8PEF8 and Q9UW24
   Evidence: PMID 22345606
   Note: model.S(1640,1527) curated (PR #222)

101. PI 4-P phosphatase (1-18:1, 2-18:1), Golgi membrane (r_3175), EC 3.1.3.-
   H2O + 1-phosphatidyl-1D-myo-inositol 4-phosphate (1-18:1, 2-18:1) => phosphate + 2 H+ + 1-phosphatidyl-1D-myo-inositol (1-18:1, 2-18:1)  (gm)
   Genes: A0A1D8PEV5
   Evidence: PMID 22345606
   Note: model.S(1640,1849) curated (PR #222)

102. PI 3,5-P2 phosphatase (1-16:0, 2-16:1), cell envelope (r_3176), EC 3.1.3.-, 3.1.3.36
   H2O + 1-phosphatidyl-1D-myo-inositol 3,5-bisphosphate (1-16:0, 2-16:1) => 2 H+ + 1-phosphatidyl-1D-myo-inositol 3-phosphate (1-16:0, 2-16:1) + phosphate  (ce)
   Genes: A0A1D8PQN8
   Evidence: PMID 22345606
   Note: model.S(600,1850) curated (PR #222)

103. PI 3-P phosphatase (1-16:0, 2-16:1), cell envelope (r_3112), EC 3.1.3.-, 3.1.3.36
   H2O + 1-phosphatidyl-1D-myo-inositol 3-phosphate (1-16:0, 2-16:1) => 2 H+ + 1-phosphatidyl-1D-myo-inositol (1-16:0, 2-16:1) + phosphate  (ce)
   Genes: A0A1D8PQN8
   Evidence: PMID 22345606
   Note: model.S(600,1786) curated (PR #222)

104. phosphatidylinositol 4-kinase (1-16:0, 2-16:1), cell envelope (r_2820), EC 2.7.1.67
   H+ + ATP + 1-phosphatidyl-1D-myo-inositol (1-16:0, 2-16:1) => ADP + 1-phosphatidyl-1D-myo-inositol 4-phosphate (1-16:0, 2-16:1)  (ce)
   Genes: Q5AA37 or A0A1D8PTE0
   Evidence: PMID 22345606
   Note: model.S(600,1504) curated (PR #222)

105. PI 4-P 5-kinase (1-16:0, 2-16:1), cell envelope (r_2868), EC 2.7.1.68
   H+ + ATP + 1-phosphatidyl-1D-myo-inositol 4-phosphate (1-16:0, 2-16:1) => ADP + 1-phosphatidyl-1D-myo-inositol 4,5-bisphosphate (1-16:0, 2-16:1)  (ce)
   Genes: A0A1D8PJ31
   Evidence: PMID 22345606
   Note: model.S(600,1552) curated (PR #222)

106. PI 4,5-P2 phosphatase (1-16:0, 2-16:1), cell envelope (r_3192), EC 3.1.3.-, 3.1.3.36
   1-phosphatidyl-1D-myo-inositol 4,5-bisphosphate (1-16:0, 2-16:1) + H2O => 2 H+ + 1-phosphatidyl-1D-myo-inositol 4-phosphate (1-16:0, 2-16:1) + phosphate  (ce)
   Genes: A0A1D8PIH6 or A0A1D8PQN8
   Evidence: PMID 22345606
   Note: model.S(600,1866) curated (PR #222)

107. PI 4-P phosphatase (1-16:0, 2-16:1), cell envelope (r_3144), EC 3.1.3.-, 3.1.3.36
   1-phosphatidyl-1D-myo-inositol 4-phosphate (1-16:0, 2-16:1) + H2O => 2 H+ + 1-phosphatidyl-1D-myo-inositol (1-16:0, 2-16:1) + phosphate  (ce)
   Genes: A0A1D8PQN8
   Evidence: PMID 22345606
   Note: model.S(600,1818) curated (PR #222)